One subsystem of Path2Models BMID000000140746, a genome-scale metabolic model of Citrobacter rodentium (strain ICC168): 20 reactions and 32 genes.
The model assigns no subsystems; reactions are grouped by the KEGG pathway of their KEGG reaction, so a group may be only a fragment of its pathway. Arrows are two-way because the pipeline did not curate directions.

- H(+) + hydrogen peroxide + Iminoaspartate <-> dioxygen + L-aspartate(1-) in the intracellular. L-aspartate:oxygen oxidoreductase (EC 1.4.3.16), encoded by ROD_25211 or MetaCyc_GJIG_2547_MONOMER. KEGG R00481.
- H(+) + H(+) + Iminoaspartate + NADPH <-> L-aspartate(1-) + NADP(+) in the intracellular. L-aspartate:NADP+ oxidoreductase (deaminating) (EC 1.4.1.21), encoded by ROD_25211. KEGG R07407.
- H(+) + H(+) + NADH(2-) + Iminoaspartate <-> L-aspartate(1-) + NAD(+) in the intracellular. L-aspartate:NAD+ oxidoreductase (deaminating) (EC 1.4.1.21), encoded by ROD_25211. KEGG R07410.
- H(+) + diphosphate(3-) + AMP + NAD(+) <-> NH4(+) + ATP + deamido-NAD(2-) in the intracellular. deamido-NAD+:ammonia ligase (AMP-forming) (EC 6.3.1.5, 6.3.5.1), encoded by ROD_13161 or MetaCyc_GJIG_1330_MONOMER. KEGG R00189.
- H2O + deamido-NAD(2-) <-> 2 H(+) + AMP + nicotinate beta-D-ribonucleotide in the intracellular. Deamino-NAD+ nucleotidohydrolase (EC 3.6.1.22, 3.6.1.9), encoded by ROD_37561. KEGG R03004.
- 2 H(+) + 5-phosphoribosyl diphosphate + quinolinate(2-) <-> diphosphate(3-) + CO(2) + nicotinate beta-D-ribonucleotide in the intracellular. Nicotinate-nucleotide:pyrophosphate phosphoribosyltransferase (carboxylating) (EC 2.4.2.19), encoded by ROD_01131 or MetaCyc_GJIG_120_MONOMER. KEGG R03348.
- nicotinate beta-D-ribonucleotide + H2O <-> beta-D-ribosylnicotinate + phosphate in the intracellular. Nicotinate D-ribonucleotide phosphohydrolase (EC 3.1.3.5), encoded by ROD_05381 or ROD_26931 or ROD_30651 or ROD_48751. KEGG R03346.
- H(+) + nicotinate + alpha-D-ribose 1-phosphate(2-) <-> beta-D-ribosylnicotinate + phosphate in the intracellular. Nicotinate D-ribonucleoside:orthophosphate ribosyltransferase (EC 2.4.2.1), encoded by ROD_49071. KEGG R02295.
- H(+) + nicotinate beta-D-ribonucleotide + ATP <-> diphosphate(3-) + deamido-NAD(2-) in the intracellular. ATP:nicotinamide-nucleotide adenylyltransferase (EC 2.7.7.1, 2.7.7.18), encoded by ROD_06591 or MetaCyc_GJIG_669_MONOMER. KEGG R03005.
- H2O + ATP + deamido-NAD(2-) + L-glutamine zwitterion <-> H(+) + diphosphate(3-) + AMP + NAD(+) + L-glutamate in the intracellular. Deamido-NAD+:L-glutamine amido-ligase (AMP-forming) (EC 6.3.1.5, 6.3.5.1), encoded by ROD_13161. KEGG R00257.
- H2O + NAD(+) <-> 2 H(+) + AMP + beta-nicotinamide D-ribonucleotide in the intracellular. NAD+ phosphohydrolase (EC 3.6.1.22, 3.6.1.9, 6.5.1.2), encoded by ROD_37561 or MetaCyc_GJIG_3779_MONOMER. KEGG R00103.
- H(+) + ATP + beta-nicotinamide D-ribonucleotide <-> diphosphate(3-) + NAD(+) in the intracellular. ATP:nicotinamide-nucleotide adenylyltransferase (EC 2.7.7.1, 2.7.7.18), encoded by ROD_06591. KEGG R00137.
- H(+) + NADP(+) + ADP <-> ATP + NAD(+) in the intracellular. ATP:NAD+ 2'-phosphotransferase (EC 2.7.1.23), encoded by ROD_25641 or ROD_14621 or ROD_14631 or ROD_37831 or MetaCyc_GJIG_2594_MONOMER. KEGG R00104.
- NADPH + NAD(+) <-> NADH(2-) + NADP(+) in the intracellular. NADPH:NAD+ oxidoreductase (EC 1.6.1.1, 1.6.1.2), encoded by ROD_37831 or ROD_14621 or ROD_14631 or ROD_25641 or MetaCyc_GJIG_1480_MONOMER or MetaCyc_GJIG_1481_MONOMER or MetaCyc_GJIG_3816_MONOMER. KEGG R00112.
- H2O + NADP(+) <-> NAD(+) + phosphate in the intracellular. NADP+ 2'-phosphohydrolase (EC 3.1.3.-), no gene assigned. KEGG R00118.
- H(+) + nicotinate + 5-phosphoribosyl diphosphate <-> diphosphate(3-) + nicotinate beta-D-ribonucleotide in the intracellular. Nicotinate D-ribonucleotide:diphosphate phosphoribosyltransferase (EC 2.4.2.11), encoded by ROD_10001 or MetaCyc_GJIG_1026_MONOMER. KEGG R01724.
- H2O + beta-nicotinamide D-ribonucleotide <-> beta-nicotinamide D-riboside + phosphate in the intracellular. Nicotinamide ribonucleotide phosphohydrolase (EC 3.1.3.5), encoded by ROD_05381 or ROD_26931 or ROD_30651 or ROD_48751 or MetaCyc_GJIG_553_MONOMER or MetaCyc_GJIG_2723_MONOMER or MetaCyc_GJIG_4926_MONOMER. KEGG R02323.
- H(+) + nicotinamide + alpha-D-ribose 1-phosphate(2-) <-> beta-nicotinamide D-riboside + phosphate in the intracellular. N-Ribosylnicotinamide:orthophosphate ribosyltransferase (EC 2.4.2.1), encoded by ROD_49071. KEGG R02294.
- H2O + nicotinamide <-> NH4(+) + nicotinate in the intracellular. Nicotinamide amidohydrolase (EC 3.5.1.19), encoded by ROD_12901 or MetaCyc_GJIG_1304_MONOMER. KEGG R01268.
- Iminoaspartate + glycerone phosphate <-> 2 H2O + quinolinate(2-) + phosphate in the intracellular. glycerone phosphate:iminosuccinate alkyltransferase (cyclizing) (EC 2.5.1.72), encoded by ROD_07381 or MetaCyc_GJIG_762_MONOMER. KEGG R04292.

Subsystem: Nicotinate and nicotinamide metabolism